TanH1_transposed_filled_constrained (YahyaFarooqi/AntiGEM): Threonine and Lysine Metabolism
Organism: Bacillus subtilis subsp. subtilis str. 168
9 reactions and 11 genes.
The model file names no subsystems; reactions are grouped by the subsystem or pathway that their identifiers have in BiGG, VMH, KEGG or MetaCyc, so a group may be only a fragment of its pathway.

1. Aspartate kinase, EC 2.7.2.4
   L-Aspartate + ATP <=> 4-Phospho-L-aspartate + ADP  (cytosol)
   Genes: dapG [BSU16760] or lysCA [BSU28470] or thrD [BSU03790]

2. Aspartate-semialdehyde dehydrogenase, EC 1.2.1.11
   L-Aspartate 4-semialdehyde + NADP+ + Phosphate <=> 4-Phospho-L-aspartate + H+ + NADPH  (cytosol)
   Genes: asd [BSU16750]

3. Diaminopimelate epimerase, EC 5.1.1.7
   LL-2,6-Diaminoheptanedioate <=> Meso-2,6-Diaminoheptanedioate  (cytosol)
   Genes: dapF [BSU32170]

4. Diaminopimelate decarboxylase, EC 4.1.1.20
   Meso-2,6-Diaminoheptanedioate + H+ => CO2 + L-Lysine  (cytosol)
   Genes: lysA [BSU23380]

5. Homoserine dehydrogenase (NADPH), EC 1.1.1.3
   L-Homoserine + NADP+ <=> L-Aspartate 4-semialdehyde + H+ + NADPH  (cytosol)
   Genes: hom [BSU32260]

6. Dihydrodipicolinate synthase
   L-Aspartate 4-semialdehyde + Pyruvate => 2,3-Dihydrodipicolinate + 2 H2O + H+  (cytosol)
   Genes: dapA [BSU16770]

7. Dihydrodipicolinate reductase (NADPH), EC 1.3.1.26
   2,3-Dihydrodipicolinate + H+ + NADPH => NADP+ + 2,3,4,5-Tetrahydrodipicolinate  (cytosol)
   Genes: dapB [BSU22490]

8. Homoserine kinase, EC 2.7.1.39
   ATP + L-Homoserine => ADP + H+ + O-Phospho-L-homoserine  (cytosol)
   Genes: thrB [BSU32240]

9. Threonine synthase, EC 4.2.3.1
   H2O + O-Phospho-L-homoserine => Phosphate + L-Threonine  (cytosol)
   Genes: thrC [BSU32250]